iCH360red (marco-corrao/iCH360): Cysteine Metabolism
Organism: Escherichia coli str. K-12 substr. MG1655
7 reactions and 12 genes.
The model file names no subsystems; reactions are grouped by the subsystem or pathway that their identifiers have in BiGG, VMH, KEGG or MetaCyc, so a group may be only a fragment of its pathway.

- ATP + GTP + H2O + Sulfate → Adenosine 5'-phosphosulfate + GDP + Phosphate + Diphosphate in the cytosol. Sulfate adenyltransferase (EC 2.7.7.4), encoded by cysD and cysN. MetaNetX MNXR189852.
- Adenosine 5'-phosphosulfate + ATP → ADP + H+ + 3'-Phosphoadenylyl sulfate in the cytosol. Adenylyl-sulfate kinase (EC 2.7.1.25), encoded by cysC. Rhea 24155, 24152; KEGG R00509; MetaNetX MNXR190488.
- 3'-Phosphoadenylyl sulfate + Reduced thioredoxin → 2 H+ + Adenosine 3',5'-bisphosphate + Sulfite + Oxidized thioredoxin in the cytosol. Phosphoadenylyl-sulfate reductase (thioredoxin) (EC 1.8.4.8), encoded by cysH and (trxA or trxC). KEGG R02021; MetaNetX MNXR145903.
- H2O + Adenosine 3',5'-bisphosphate → AMP + Phosphate in the cytosol. 3',5'-bisphosphate nucleotidase (EC 3.1.3.7, 3.1.3.97), encoded by cysQ. Rhea 10041, 10040; KEGG R00188; MetaNetX MNXR190736.
- 5 H+ + 3 NADPH + Sulfite → 3 H2O + Hydrogen sulfide + 3 NADP+ in the cytosol. Sulfite reductase (NADPH2) (EC 1.8.1.2), encoded by cysJ and cysI. Rhea 13802, 13803; KEGG R00858; MetaNetX MNXR104650.
- O-Acetyl-L-serine + Hydrogen sulfide → Acetate + L-Cysteine + H+ in the cytosol. Cysteine synthase (EC 2.5.1.47, 2.5.1.65), encoded by cysM or cysK. Rhea 14829, 14831; KEGG R00897; MetaNetX MNXR97007.
- Acetyl-CoA + L-Serine ⇌ O-Acetyl-L-serine + CoA in the cytosol. Serine O-acetyltransferase (EC 2.3.1.30), encoded by cysE. Rhea 24560, 24563; KEGG R00586; MetaNetX MNXR188826.

Genes: cysD, cysN, cysE, cysM, cysK, cysQ, cysH, trxA, trxC, cysJ, cysI, cysC